A KEGG organism pathway
Organism: Arsenophonus apicola aApi_AU (Prokaryotes > Bacteria > Enterobacteria > Arsenophonus)
Genes are placed on KEGG's reference pathway by orthology. The organism may not use every step.
Only part of this genome's gene assignments is listed here.

Reactions:
L-Tyrosine <=> 3-(4-Hydroxyphenyl)pyruvate. L-Tyrosine + 2-Oxoglutarate <=> 3-(4-Hydroxyphenyl)pyruvate + L-Glutamate (R00734, EC 2.6.1.1, 2.6.1.57). Catalysed by aspartate aminotransferase: QG404_10170; aromatic-amino-acid transaminase: QG404_12360.
Prephenate => 3-(4-Hydroxyphenyl)pyruvate. Prephenate + NAD+ <=> 3-(4-Hydroxyphenyl)pyruvate + CO2 + NADH + H+ (R01728, EC 1.3.1.12). Catalysed by chorismate mutase / prephenate dehydrogenase: tyrA (QG404_11045).

This pathway is Novobiocin biosynthesis - Arsenophonus apicola aApi_AU.
KEGG pathway aapc00401
Class: Metabolism > Biosynthesis of other secondary metabolites
